L_paracasei (cdanielmachado/carveme_paper): Alternate Carbon Metabolism
Organism: an organism or community that the file does not name
62 reactions and 62 genes.
The model file names no subsystems; reactions are grouped by the subsystem or pathway that their identifiers have in BiGG, VMH, KEGG or MetaCyc, so a group may be only a fragment of its pathway.

1. 5-dehydro-D-gluconate reductase (5DGLCNR), EC 1.1.1.69
   5-Dehydro-D-gluconate + H+ + NADPH <=> D-Gluconate + NADP+  (cytosol)
   Genes: ATCCSD5275_01698

2. Gluconokinase (GNK), EC 2.7.1.12
   ATP + D-Gluconate => 6-Phospho-D-gluconate + ADP + H+  (cytosol)
   Genes: ATCCSD5275_01545

3. Arbutin 6-phosphate glucohydrolase (AB6PGH), EC 3.2.1.86
   Arbutin 6-phosphate + H2O => D-Glucose 6-phosphate + Hydroquinone  (cytosol)
   Genes: ATCCSD5275_00449 or ATCCSD5275_00648 or ATCCSD5275_02912

4. Phosphoglucomutase (PGMT), EC 5.4.2.5
   D-Glucose 1-phosphate <=> D-Glucose 6-phosphate  (cytosol)
   Genes: ATCCSD5275_01038 or ATCCSD5275_02280 or ATCCSD5275_02337

5. Alpha,alpha-trehalose-phosphate synthase (UDP-forming) (TRE6PS), EC 2.4.1.15
   D-Glucose 6-phosphate + UDPglucose => H+ + Alpha,alpha'-Trehalose 6-phosphate + UDP  (cytosol)

6. Trehalose-6-phosphate hydrolase (TRE6PH), EC 3.2.1.93
   H2O + Alpha,alpha'-Trehalose 6-phosphate => D-Glucose 6-phosphate + D-Glucose  (cytosol)
   Genes: ATCCSD5275_00999 or ATCCSD5275_01861 or ATCCSD5275_01930 or ATCCSD5275_02163 or ATCCSD5275_02453

7. Xylose isomerase (XYLI2), EC 5.3.1.5
   D-Glucose <=> D-Fructose  (cytosol)

8. Hexokinase (D-fructose:ATP) (HEX7), EC 2.7.1.4
   ATP + D-Fructose => ADP + D-Fructose 6-phosphate + H+  (cytosol)

9. D-fructose 6-phosphate phosphatase (F6PP)
   D-Fructose 6-phosphate + H2O => D-Fructose + Phosphate  (cytosol)
   Genes: ATCCSD5275_01727 or ATCCSD5275_01797

10. Mannitol-1-phosphate 5-dehydrogenase (M1PD), EC 1.1.1.17
   D-Mannitol 1-phosphate + NAD+ <=> D-Fructose 6-phosphate + H+ + NADH  (cytosol)
   Genes: ATCCSD5275_01748 or ATCCSD5275_02106

11. Mannose-6-phosphate isomerase (MAN6PI), EC 5.3.1.8
   D-Mannose 6-phosphate <=> D-Fructose 6-phosphate  (cytosol)
   Genes: ATCCSD5275_00554

12. N-acetylmuramate 6-phosphate hydrolase (ACM6PH), EC 4.2.1.126
   N-acetylmuramate 6-phosphate + H2O => N-Acetyl-D-glucosamine 6-phosphate + D-Lactate  (cytosol)
   Genes: ATCCSD5275_00364

13. N-acetylglucosamine-6-phosphate deacetylase (AGDC), EC 3.5.1.25
   N-Acetyl-D-glucosamine 6-phosphate + H2O => Acetate + D-Glucosamine 6-phosphate  (cytosol)
   Genes: ATCCSD5275_00438

14. Glucosamine-6-phosphate deaminase (G6PDA), EC 3.5.99.6
   D-Glucosamine 6-phosphate + H2O => D-Fructose 6-phosphate + Ammonium  (cytosol)
   Genes: ATCCSD5275_01752

15. N-acetylmannosamine 6-phosphate epimerase (AMANAPEr), EC 5.1.3.9
   N-Acetyl-D-mannosamine 6-phosphate <=> N-Acetyl-D-glucosamine 6-phosphate  (cytosol)

16. N-acetyl-D-mannosamine kinase (AMANK), EC 2.7.1.60
   N-Acetyl-D-mannosamine + ATP => N-Acetyl-D-mannosamine 6-phosphate + ADP + H+  (cytosol)
   Genes: ATCCSD5275_00966

17. L-fucose isomerase (ARABDI), EC 5.3.1.3
   D Arabinose <=> D-Ribulose  (cytosol)
   Genes: ATCCSD5275_02010

18. L-ascorbate 6-phosphate lactonase (ASCBPL), EC 3.1.1.-
   L-ascorbate-6-phosphate + H2O => 3-keto-L-gulonate-6-phosphate + H+  (cytosol)
   Genes: ATCCSD5275_02807

19. 3-keto-L-gulonate 6-phosphate decarboxylase (KG6PDC), EC 4.1.1.85
   3-keto-L-gulonate-6-phosphate + H+ => CO2 + L-Xylulose 5-phosphate  (cytosol)
   Genes: ATCCSD5275_02811

20. L-xylulose 5-phosphate 3-epimerase (X5PL3E), EC 5.1.3.22
   L-Xylulose 5-phosphate => L-Ribulose 5-phosphate  (cytosol)
   Genes: ATCCSD5275_02813

21. L-ribulose-phosphate 4-epimerase (RBP4E), EC 5.1.3.4
   L-Ribulose 5-phosphate <=> D-Xylulose 5-phosphate  (cytosol)
   Genes: ATCCSD5275_01854 or ATCCSD5275_02815

22. 6-phospho-beta-glucosidase (BGLA1)
   H2O + 6pgg c => D-Glucose 6-phosphate + D-Glucose  (cytosol)
   Genes: ATCCSD5275_02912

23. 2-dehydro-3-deoxygluconokinase (DDGLK), EC 2.7.1.45
   2-Dehydro-3-deoxy-D-gluconate + ATP => 2-Dehydro-3-deoxy-D-gluconate 6-phosphate + ADP + H+  (cytosol)
   Genes: ATCCSD5275_00485

24. Deoxyribokinase (DRBK), EC 2.7.1.15
   ATP + Deoxyribose => 2-Deoxy-D-ribose 5-phosphate + ADP + H+  (cytosol)
   Genes: ATCCSD5275_00516

25. Deoxyribose-phosphate aldolase (DRPA), EC 4.1.2.4
   2-Deoxy-D-ribose 5-phosphate => Acetaldehyde + Glyceraldehyde 3-phosphate  (cytosol)
   Genes: ATCCSD5275_00567

26. Tagatose-bisphosphate aldolase (TGBPA), EC 4.1.2.40
   D-Tagatose 1,6-biphosphate <=> Dihydroxyacetone phosphate + Glyceraldehyde 3-phosphate  (cytosol)
   Genes: ATCCSD5275_02509

27. Glycerol-3-phosphate dehydrogenase (NADP) (G3PD2), EC 1.1.1.94
   Glycerol 3-phosphate + NADP+ <=> Dihydroxyacetone phosphate + H+ + NADPH  (cytosol)
   Genes: ATCCSD5275_00968

28. Phosphopentomutase 2 (deoxyribose) (PPM2), EC 5.4.2.7
   2-Deoxy-D-ribose 1-phosphate <=> 2-Deoxy-D-ribose 5-phosphate  (cytosol)
   Genes: ATCCSD5275_00566

29. Beta-fructofuranosidase (FFSD), EC 3.2.1.26
   H2O + Sucrose 6-phosphate => D-Fructose + D-Glucose 6-phosphate  (cytosol)
   Genes: ATCCSD5275_01932

30. Fructose-1-phosphate kinase (FRUK), EC 2.7.1.56
   ATP + D-Fructose 1-phosphate => ADP + D-Fructose 1,6-bisphosphate + H+  (cytosol)
   Genes: ATCCSD5275_00398

31. A-galactosidase (melibiose) (GALS3), EC 3.2.1.22
   H2O + Melibiose => D-Galactose + D-Glucose  (cytosol)
   Genes: ATCCSD5275_01001 or ATCCSD5275_01058 or ATCCSD5275_01498 or ATCCSD5275_02161

32. Galactokinase (GALKr), EC 2.7.1.6
   ATP + D-Galactose <=> ADP + Alpha-D-Galactose 1-phosphate + H+  (cytosol)
   Genes: ATCCSD5275_02496

33. Ketoinositol reductase (INOSR)
   Myo-Inositol + NADP+ <=> H+ + NADPH + 2-Inosose  (cytosol)
   Genes: ATCCSD5275_01354

34. Lactaldehyde dehydrogenase (LCADi), EC 1.2.1.22
   H2O + L-Lactaldehyde + NAD+ => 2 H+ + L-Lactate + NADH  (cytosol)
   Genes: ATCCSD5275_02584

35. Lacaldehyde reductase (S-propane-1,2-diol forming) (LCARS), EC 1.1.1.77
   H+ + L-Lactaldehyde + NADH <=> (S)-Propane-1,2-diol + NAD+  (cytosol)

36. Maltodextrin glucosidase (maltoheptaose) (MLTG5), EC 3.2.1.20
   H2O + Maltoheptaose => D-Glucose + Maltohexaose  (cytosol)
   Genes: ATCCSD5275_00848 or ATCCSD5275_01001 or ATCCSD5275_01861 or ATCCSD5275_02161

37. Maltodextrin glucosidase (maltohexaose) (MLTG4), EC 3.2.1.20
   H2O + Maltohexaose => D-Glucose + Maltopentaose  (cytosol)
   Genes: ATCCSD5275_00848 or ATCCSD5275_01001 or ATCCSD5275_01861 or ATCCSD5275_02161

38. Maltodextrin glucosidase (maltopentaose) (MLTG3), EC 3.2.1.74
   H2O + Maltopentaose => D-Glucose + Maltotetraose  (cytosol)
   Genes: ATCCSD5275_00848 or ATCCSD5275_01001 or ATCCSD5275_01861 or ATCCSD5275_02161

39. Maltodextrin glucosidase (maltotetraose) (MLTG2)
   H2O + Maltotetraose => D-Glucose + Maltotriose  (cytosol)
   Genes: ATCCSD5275_00848 or ATCCSD5275_01001 or ATCCSD5275_01861 or ATCCSD5275_02161

40. Maltodextrin glucosidase (maltotriose) (MLTG1), EC 3.2.1.20
   H2O + Maltotriose => D-Glucose + Maltose  (cytosol)
   Genes: ATCCSD5275_00848 or ATCCSD5275_01001 or ATCCSD5275_01861 or ATCCSD5275_02161

41. 2-Oxobutanoate formate lyase (OBTFL), EC 2.3.1.54
   2-Oxobutanoate + CoA => Formate + Propanoyl-CoA  (cytosol)
   Genes: ATCCSD5275_01611 or (ATCCSD5275_01611 and ATCCSD5275_01612)

42. Phosphate acetyltransferase (PTA2), EC 2.3.1.8
   Phosphate + Propanoyl-CoA => CoA + Propanoyl phosphate  (cytosol)
   Genes: ATCCSD5275_01017

43. Propionate kinase (PPAKr), EC 2.7.2.15
   ADP + Propanoyl phosphate <=> ATP + Propionate (n-C3:0)  (cytosol)
   Genes: ATCCSD5275_01287

44. Acetate-CoA ligase (ADP-forming) (ACCOAL), EC 6.2.1.13
   ATP + CoA + Propionate (n-C3:0) => ADP + Phosphate + Propanoyl-CoA  (cytosol)

45. Phosphofructokinase (PFK_2), EC 2.7.1.56
   ATP + D-Tagatose 6-phosphate => ADP + H+ + D-Tagatose 1,6-biphosphate  (cytosol)
   Genes: ATCCSD5275_00412 or ATCCSD5275_02508

46. Phosphoglycolate phosphatase (PGLYCP), EC 3.1.3.18
   2-Phosphoglycolate + H2O => Glycolate + Phosphate  (cytosol)
   Genes: ATCCSD5275_00112 or ATCCSD5275_02135 or ATCCSD5275_02513

47. Glycolate oxidase (GLYCTO2)
   Glycolate + Ubiquinone-8 => Glyoxylate + Ubiquinol-8  (cytosol)
   Genes: ATCCSD5275_02088

48. Glycolate oxidase (GLYCTO3)
   Glycolate + Menaquinone 8 => Glyoxylate + Menaquinol 8  (cytosol)
   Genes: ATCCSD5275_02088

49. Glycolate oxidase (GLYCTO4)
   2-Demethylmenaquinone 8 + Glycolate => 2-Demethylmenaquinol 8 + Glyoxylate  (cytosol)
   Genes: ATCCSD5275_02088

50. Phosphomannomutase (PMANM), EC 5.4.2.8
   D-Mannose 1-phosphate <=> D-Mannose 6-phosphate  (cytosol)
   Genes: ATCCSD5275_00970

51. Mannose 6-phosphate phosphatase (MN6PP)
   H2O + D-Mannose 6-phosphate => D-Mannose + Phosphate  (cytosol)
   Genes: ATCCSD5275_00175 or ATCCSD5275_01727 or ATCCSD5275_01797

52. Hexokinase (D-mannose:ATP) (HEX4), EC 2.7.1.7
   ATP + D-Mannose => ADP + H+ + D-Mannose 6-phosphate  (cytosol)

53. Phosphopentomutase (PPM), EC 5.4.2, 5.4.2.2, 5.4.2.7
   Alpha-D-Ribose 1-phosphate <=> Alpha-D-Ribose 5-phosphate  (cytosol)
   Genes: ATCCSD5275_00566

54. Ribose 5-phosphate phosphatase (R5PP)
   H2O + Alpha-D-Ribose 5-phosphate => Phosphate + D-Ribose  (cytosol)
   Genes: ATCCSD5275_01727 or ATCCSD5275_01797

55. Ribokinase (RBK), EC 2.7.1.15
   ATP + D-Ribose => ADP + H+ + Alpha-D-Ribose 5-phosphate  (cytosol)
   Genes: ATCCSD5275_00516

56. Sucrose hydrolyzing enzyme (SUCR), EC 3.2.1.48
   H2O + Sucrose => D-Fructose + D-Glucose  (cytosol)
   Genes: ATCCSD5275_01861 or ATCCSD5275_01932

57. UDPglucose 4-epimerase (UDPG4E), EC 5.1.3.2
   UDPglucose <=> UDPgalactose  (cytosol)
   Genes: ATCCSD5275_00831 or ATCCSD5275_02497

58. Xylose isomerase (XYLI1), EC 5.3.1.5
   D-Xylose <=> D-Xylulose  (cytosol)

59. Xylulokinase (XYLK), EC 2.7.1.17
   ATP + D-Xylulose => ADP + H+ + D-Xylulose 5-phosphate  (cytosol)
   Genes: ATCCSD5275_02887

60. Glycerol-3-phosphatase (G3PT), EC 3.1.3.21
   Glycerol 3-phosphate + H2O => Glycerol + Phosphate  (cytosol)
   Genes: ATCCSD5275_01727 or ATCCSD5275_01797

61. Glycerol dehydrogenase (GLYCDx), EC 1.1.1.6
   Glycerol + NAD+ => Dihydroxyacetone + H+ + NADH  (cytosol)
   Genes: ATCCSD5275_01760

62. Glycerol kinase (GLYK), EC 2.7.1.30
   ATP + Glycerol => ADP + Glycerol 3-phosphate + H+  (cytosol)
   Genes: ATCCSD5275_01840 or ATCCSD5275_02494